One subsystem of Gut microbiome atlas model msp_1299, a genome-scale metabolic model of Faecalitalea sp. Marseille-P3755 (metagenomic species pangenome msp_1299): 6 reactions.
The model file names no subsystems; reactions are grouped by the subsystem or pathway that their identifiers have in BiGG, VMH, KEGG or MetaCyc, so a group may be only a fragment of its pathway.

1. L-Glutamate:NADP+ oxidoreductase (deaminating), EC 1.4.1.3, 1.4.1.4
   NADPH + NH3 + 2-Oxoglutarate + H+ => H2O + NADP + L-Glutamate  (cytosol)

2. L-Glutamate:ammonia ligase (ADP-forming), EC 6.3.1.2
   ATP + NH3 + L-Glutamate => ADP + Phosphate + L-Glutamine + H+  (cytosol)

3. L-aspartate:L-glutamine amido-ligase (AMP-forming), EC 6.3.5.4
   H2O + ATP + L-Aspartate + L-Glutamine => PPi + AMP + L-Glutamate + L-Asparagine  (cytosol)

4. L-Aspartate:2-oxoglutarate aminotransferase, EC 2.6.1.1
   2-Oxoglutarate + L-Aspartate <=> L-Glutamate + Oxaloacetate  (cytosol)

5. L-Asparagine amidohydrolase, EC 3.5.1.1, 3.5.1.38
   H2O + L-Asparagine => NH3 + L-Aspartate  (cytosol)

6. L-Aspartate:ammonia ligase (AMP-forming), EC 6.3.1.1
   ATP + NH3 + L-Aspartate => PPi + AMP + L-Asparagine  (cytosol)

Subsystem: Alanine, aspartate and glutamate metabolism